AGORA2 Pseudomonas aeruginosa DQ8: Glyoxylate and dicarboxylate metabolism
Organism: Pseudomonas aeruginosa DQ8
19 reactions and 47 genes.
Reactions are grouped by the subsystem they have in other AGORA2 strains.

reaction | equation | compartment | EC | gene rule | PMID
DMFAH: N,N-Dimethylformamide amidohydrolase | DMF|N,N-Dimethylmethanamide|N,N-Dimethylformamide + Water ⇌ Dimethylamine + Formate | cytoplasm | - | B350_RS0121880 | -
FDH: Formate Dehydrogenase | Formate + Nicotinamide adenine dinucleotide → Carbon dioxide + Nicotinamide adenine dinucleotide - reduced | cytoplasm | 1.2.1.2 | B350_RS0108610 or B350_RS0108625 or B350_RS0108620 or B350_RS0108615 or B350_RS0130585 or B350_RS0130580 | -
FORAMD: formamidase | Formamide + Water → Formate + Ammonium | cytoplasm | 3.5.1.49 | - | -
GCALDL: Glycoaldehyde:CO2 ligase | Carbon dioxide + glycolaldehyde → proton + 3-hydroxypyruvate | cytoplasm | 4.1.1.40 | B350_RS0103965 or WP_003084072.1 or B350_RS0130775 | -
HPYRI: hydroxypyruvate isomerase | 3-hydroxypyruvate ⇌ 2-Hydroxy-3-oxopropanoate | cytoplasm | 5.3.1.22 | B350_RS0107015 or B350_RS0112985 or WP_019396127.1 or WP_003087181.1 | -
TRSAR: tartronate semialdehyde reductase irreversible | 2-Hydroxy-3-oxopropanoate + proton + Nicotinamide adenine dinucleotide - reduced → D-glycerate + Nicotinamide adenine dinucleotide | cytoplasm | - | WP_003087180.1 or B350_RS0122690 or B350_RS0107010 or B350_RS0118350 or B350_RS0118350 or B350_RS0107010 or B350_RS0122690 or WP_003087180.1 | -
GLYCK2: Glycerate Kinase | ATP + D-glycerate → D-Glycerate 2-phosphate + ADP + proton | cytoplasm | 2.7.1.165, 2.7.1.31 | WP_019396294.1 or B350_RS0117955 | -
TRSARry: tartronate semialdehyde reductase, NADP | 2-Hydroxy-3-oxopropanoate + proton + Nicotinamide adenine dinucleotide phosphate - reduced ⇌ D-glycerate + Nicotinamide adenine dinucleotide phosphate | cytoplasm | 1.1.1.60 | B350_RS0118350 or B350_RS0107010 or B350_RS0122690 or WP_003087180.1 or B350_RS0122690 or B350_RS0107010 or WP_003087180.1 or B350_RS0118350 | -
GLFRDO: glu-L[c]:ferredoxin oxidoreductase (transaminating) | Oxidized ferredoxin + 2 L-glutamate ⇌ 2-Oxoglutarate + Reduced ferredoxin + L-glutamine | cytoplasm | 1.4.7.1 | 1211113.3.4874_5.peg | -
GLXS: Glyoxylate synthase, reversible | Coenzyme A + proton + L-malate ⇌ Acetyl-CoA + glyoxylate + Water | cytoplasm | 2.3.3.9 | 1211113.3.4165_45.peg | -
GLXCL: glyoxalate carboligase | 2 glyoxylate + proton → 2-Hydroxy-3-oxopropanoate + Carbon dioxide | cytoplasm | 4.1.1.47 | WP_003087182.1 or B350_RS0107020 | -
GLXO1: Glyoxylate Oxidase | glyoxylate + Water + Nicotinamide adenine dinucleotide → 2 proton + Nicotinamide adenine dinucleotide - reduced + oxalate(2-) | cytoplasm | - | WP_003101377.1 or WP_003101230.1 or B350_RS0131345 or WP_003107137.1 or WP_003120440.1 or WP_019396797.1 or WP_025986810.1 or WP_003159318.1 or WP_003114512.1 or WP_025986909.1 or WP_003453562.1 or WP_019396376.1 | -
GLYCLTDx: Glycolate dehydrogenase (NAD) | glyoxylate + proton + Nicotinamide adenine dinucleotide - reduced → glycolate + Nicotinamide adenine dinucleotide | cytoplasm | 1.1.1.26 | (B350_RS0113760 and B350_RS0113760) or B350_RS0113760 or WP_003114710.1 or B350_RS0125010 | -
GLYCTO1: Glycolate oxidase | glycolate + O2 → glyoxylate + Hydrogen peroxide | cytoplasm | 1.1.3.15 | WP_003114372.1 or (B350_RS0118160 and unknown gene) | -
GLYCLTDy: Glycolate Dehydrogenase (NADP) | glyoxylate + proton + Nicotinamide adenine dinucleotide phosphate - reduced → glycolate + Nicotinamide adenine dinucleotide phosphate | cytoplasm | 1.1.1.79 | B350_RS0113760 and B350_RS0113760 | -
GLYCTO2: Glycolate oxidase | glycolate + Ubiquinone-8 → glyoxylate + Ubiquinol-8 | cytoplasm | 1.1.3.15 | B350_RS0118165 and B350_RS0118160 and B350_RS0118170 | -
GLYCTO3: Glycolate oxidase | glycolate + Menaquinone 8 → glyoxylate + Menaquinol 8 | cytoplasm | 1.1.3.15 | B350_RS0118170 and B350_RS0118165 and B350_RS0118160 | -
GLYCTO4: Glycolate oxidase | 2-Demethylmenaquinone 8 + glycolate → 2-Demethylmenaquinol 8 + glyoxylate | cytoplasm | 1.1.3.15 | B350_RS0118170 and B350_RS0118165 and B350_RS0118160 | -
PGLYCP: Phosphoglycolate Phosphatase | 2-phosphonatoglycolate(3-) + Water → glycolate + hydrogenphosphate | cytoplasm | 3.1.3.18 | WP_003099532.1 or WP_003113435.1 or B350_RS0112690 or B350_RS0120815 | -

Genes: B350_RS0121880, B350_RS0108610, B350_RS0108625, B350_RS0108620, B350_RS0108615, B350_RS0130585, B350_RS0130580, B350_RS0103965, WP_003084072.1, B350_RS0130775, 1211113.3.4874_5.peg, WP_003087182.1, B350_RS0107020, WP_003101377.1, WP_003101230.1, B350_RS0131345, WP_003107137.1, WP_003120440.1, WP_019396797.1, WP_025986810.1, WP_003159318.1, WP_003114512.1, WP_025986909.1, WP_003453562.1, WP_019396376.1, 1211113.3.4165_45.peg, WP_019396294.1, B350_RS0117955, B350_RS0113760, WP_003114710.1, B350_RS0125010, WP_003114372.1, B350_RS0118160, B350_RS0118165, B350_RS0118170, B350_RS0107015, B350_RS0112985, WP_019396127.1, WP_003087181.1, WP_003099532.1, WP_003113435.1, B350_RS0112690, B350_RS0120815, WP_003087180.1, B350_RS0122690, B350_RS0107010, B350_RS0118350